One subsystem of AGORA2 Bradyrhizobium yuanmingense CCBAU 05623, a genome-scale metabolic model of Bradyrhizobium yuanmingense CCBAU 05623, version 2.01: 5 reactions and 6 genes.

reaction | equation | compartment | EC | gene rule | PMID
Propanoate:CoA ligase (AMP-forming) irreversible | ATP + H+ + Propionate -> Propinol adenylate + Diphosphate | cytosol | - | IC58_RS13940 or IC58_RS02050 or IC58_RS07580 or IC58_RS18035 | -
Propinol Adenylate:Coa Ligase (AMP-Forming) Ec:6.2.1.17 Ec:6.2.1.1 | Propinol adenylate + CoA <-> AMP + H+ + Propanoyl-CoA | cytosol | 6.2.1.17 | IC58_RS07580 or IC58_RS18035 or IC58_RS02050 or IC58_RS13940 | -
ATP:(R)-Glycerate 3-Phosphotransferase Ec:2.7.1.31 | ATP + D-glycerate -> 3-Phospho-D-glycerate + ADP + H+ | cytosol | 2.7.1.31 | IC58_RS08320 | -
Isocitrate:NADP+ Oxidoreductase (Decarboxylating) Ec:1.1.1.42 | Isocitrate + NADP+ <-> oxalatosuccinate(3-) + H+ + NADPH | cytosol | 1.1.1.42 | IC58_RS30365 | -
Oxalosuccinate:NADP+ Oxidoreductase (Decarboxylating) Ec:1.1.1.42 | oxalatosuccinate(3-) + H+ -> 2-Oxoglutarate + CO2 | cytosol | 1.1.1.42 | IC58_RS30365 | -

Genes: IC58_RS30365, IC58_RS07580, IC58_RS18035, IC58_RS02050, IC58_RS13940, IC58_RS08320

Subsystem: Unassigned